AGORA2 Enterococcus faecalis 7430821 4: Glycolysis/gluconeogenesis
Organism: Enterococcus faecalis 7430821 4
30 reactions and 34 genes.

1. 6-phospho-beta-glucosidase (6PHBG), EC 3.2.1.86
   H2O + Salicin 6-phosphate → 2-(Hydroxymethyl)phenol + D-Glucose 6-phosphate  (cytosol)
   Genes: QAA_RS04475 or QAA_RS09860 or QAA_RS16465 or QAA_RS16470 or QAA_RS16565 or QAA_RS08410 or QAA_RS09025
   MetaNetX MNXR68225

2. alpha-D-Glucose 6-phosphate ketol-isomerase (G6PI), EC 5.3.1.9
   D-Glucose 6-phosphate ⇌ beta-D-glucose 6-phosphate  (cytosol)
   Genes: QAA_RS09000
   MetaNetX MNXR69084

3. beta-D-Glucose 6-phosphate ketol-isomerase (G6PI3), EC 5.3.1.9
   beta-D-glucose 6-phosphate ⇌ D-Fructose 6-phosphate  (cytosol)
   Genes: QAA_RS09000
   MetaNetX MNXR82946

4. Phosphofructokinase (PFK), EC 2.7.1.11
   ATP + D-Fructose 6-phosphate → ADP + D-Fructose 1,6-bisphosphate + H+  (cytosol)
   Genes: 1151208.3.1469_22.peg
   MetaNetX MNXR102507

5. Fructose-Bisphosphate Aldolase (FBA), EC 4.1.2.13
   D-Fructose 1,6-bisphosphate ⇌ Dihydroxyacetone phosphate + Glyceraldehyde 3-phosphate  (cytosol)
   Genes: 1151208.3.1349_5.peg
   Rhea 14732; KEGG R01068; MetaNetX MNXR99459

6. Triose-Phosphate Isomerase (TPI), EC 5.3.1.1
   Dihydroxyacetone phosphate ⇌ Glyceraldehyde 3-phosphate  (cytosol)
   Genes: 1151208.3.688_45.peg
   KEGG R01015; MetaNetX MNXR104918

7. Glyceraldehyde-3-Phosphate Dehydrogenase (GAPD), EC 1.2.1.12, 1.2.1.59
   Glyceraldehyde 3-phosphate + NAD+ + phosphate ⇌ 3-Phospho-D-glyceroyl phosphate + H+ + NADH  (cytosol)
   Rhea 10303; KEGG R01061; MetaNetX MNXR100040

8. Phosphoglycerate Kinase (PGK), EC 2.7.2.3
   3-Phospho-D-glycerate + ATP ⇌ 3-Phospho-D-glyceroyl phosphate + ADP  (cytosol)
   Genes: 1151208.3.687_30.peg
   Rhea 14804; KEGG R01512; MetaNetX MNXR102538

9. Fructose-Bisphosphatase (FBP), EC 3.1.3.11
   D-Fructose 1,6-bisphosphate + H2O → D-Fructose 6-phosphate + phosphate  (cytosol)
   Genes: 1151208.3.1091_9.peg
   MetaNetX MNXR99465

10. Glucose-6-Phosphate Isomerase (PGI), EC 5.3.1.9
   D-Glucose 6-phosphate ⇌ D-Fructose 6-phosphate  (cytosol)
   Genes: 1151208.3.1107_27.peg
   MetaNetX MNXR102535

11. phosphoglucomutase (PGMT2), EC 5.4.2.2
   beta D-Glucose 1-phosphate ⇌ beta-D-glucose 6-phosphate  (cytosol)
   Genes: QAA_RS14030 or QAA_RS11415
   MetaNetX MNXR6562

12. Phosphoglucomutase (PGMT), EC 5.4.2.2, 5.4.2.5, 5.4.2.8
   D-Glucose 1-phosphate ⇌ D-Glucose 6-phosphate  (cytosol)
   KEGG R08639; MetaNetX MNXR102548

13. Salicin 6 phosphate glucohydrolase (6PHBG2), EC 3.2.1.86
   H2O + Salicin 6-phosphate → 2-(Hydroxymethyl)phenol + beta-D-glucose 6-phosphate  (cytosol)
   Genes: QAA_RS04475 or QAA_RS09860 or QAA_RS16470 or QAA_RS16565 or QAA_RS16465 or QAA_RS09025 or QAA_RS08410
   MetaNetX MNXR54928

14. Arbutin 6-phosphate glucohydrolase (AB6PGH), EC 3.2.1.86
   Arbutin 6-phosphate + H2O → D-Glucose 6-phosphate + Hydroquinone  (cytosol)
   Genes: QAA_RS09025 or QAA_RS08410 or QAA_RS16565 or QAA_RS16470 or QAA_RS16465 or QAA_RS09860 or QAA_RS04475
   MetaNetX MNXR80352

15. Arbutin 6-phosphate glucohydrolase (AB6PGH2), EC 3.2.1.86
   Arbutin 6-phosphate + H2O → beta-D-glucose 6-phosphate + Hydroquinone  (cytosol)
   Genes: QAA_RS16465 or QAA_RS16565 or QAA_RS16470 or QAA_RS08410 or QAA_RS09025 or QAA_RS04475 or QAA_RS09860
   MetaNetX MNXR79708

16. Acetyl Coenzyme A Synthetase (ACS), EC 6.2.1.1
   Acetate + ATP + CoA → Acetyl-CoA + AMP + Diphosphate  (cytosol)
   Rhea 23179; KEGG R00235; MetaNetX MNXR95413

17. pyruvate dehydrogenase (dihydrolipoamide) reversible (PDHbr), EC 2.3.1.12
   S-Acetyldihydrolipoamide + CoA ⇌ Acetyl-CoA + dihydrolipoamide  (cytosol)
   Genes: QAA_RS09300
   MetaNetX MNXR55828

18. pyruvate dehydrogenase (dihydrolipoamide dehydrogenase) (PDHc), EC 1.8.1.4
   dihydrolipoamide + NAD+ → H+ + lipoamide + NADH  (cytosol)
   Genes: QAA_RS07990 or QAA_RS09295
   MetaNetX MNXR55548

19. alcohol dehydrogenase (ethanol) (ALCD2x), EC 1.1.1.1, 1.1.1.71
   Ethanol + NAD+ ⇌ Acetaldehyde + H+ + NADH  (cytosol)
   Genes: QAA_RS08275 or QAA_RS11705
   Rhea 25293; KEGG R00754; MetaNetX MNXR95725

20. 6-phospho-beta-glucosidase (BGLA1), EC 3.2.1.86
   6-Phospho-beta-D-glucosyl-(1,4)-D-glucose + H2O → D-Glucose 6-phosphate + D-glucose  (cytosol)
   Genes: QAA_RS08410 or QAA_RS09025 or QAA_RS16465 or QAA_RS16565 or QAA_RS16470 or QAA_RS09860 or QAA_RS04475
   MetaNetX MNXR93692

21. aldose 1-epimerase (glucose), reversible (GALM1r), EC 5.1.3.3
   beta D-glucose ⇌ D-glucose  (cytosol)
   Genes: QAA_RS10710 or QAA_RS11420
   MetaNetX MNXR93728

22. Hexokinase (D-Glucose:ATP) (HEX1), EC 2.7.1.1, 2.7.1.2
   ATP + D-glucose → ADP + D-Glucose 6-phosphate + H+  (cytosol)
   Genes: QAA_RS03595
   Rhea 17828; KEGG R00299; MetaNetX MNXR100612

23. Enolase (ENO), EC 4.2.1.11
   D-Glycerate 2-phosphate ⇌ H2O + Phosphoenolpyruvate  (cytosol)
   Genes: 1151208.3.689_3.peg
   Rhea 10167; KEGG R00658; MetaNetX MNXR97932

24. Pyruvate Kinase (PYK), EC 2.7.1.40
   ADP + H+ + Phosphoenolpyruvate → ATP + Pyruvate  (cytosol)
   Genes: 1151208.3.1468_36.peg
   Rhea 18160; KEGG R00200; MetaNetX MNXR103371

25. L-Lactate Dehydrogenase (LDH_L), EC 1.1.1.27
   L-lactate + NAD+ ⇌ H+ + NADH + Pyruvate  (cytosol)
   Genes: QAA_RS15240 or QAA_RS12900
   Rhea 23447; KEGG R00703; MetaNetX MNXR101040

26. Pyruvate,phosphate dikinase. (PPDK), EC 2.7.9.1
   ATP + phosphate + Pyruvate → AMP + H+ + Phosphoenolpyruvate + Diphosphate  (cytosol)
   Genes: QAA_RS10985
   MetaNetX MNXR4389

27. fructose-1-phosphate kinase (FRUK), EC 2.7.1.56
   ATP + D-Fructose 1-phosphate → ADP + D-Fructose 1,6-bisphosphate + H+  (cytosol)
   Genes: (QAA_RS12505 or QAA_RS12625) and (QAA_RS07300 or QAA_RS12625)
   MetaNetX MNXR2301

28. ATPD-glucose 6-phosphotransferase (HEXb), EC 2.7.1.1
   ATP + beta D-glucose → ADP + beta-D-glucose 6-phosphate + H+  (cytosol)
   Genes: QAA_RS03595
   MetaNetX MNXR5673

29. Phosphofructokinase (PFK_2), EC 2.7.1.11
   ATP + D-Tagatose 6-phosphate → ADP + H+ + D-Tagatose 1,6-biphosphate  (cytosol)
   Genes: ((QAA_RS12505 or QAA_RS12625) and (QAA_RS12625 or QAA_RS07300)) or QAA_RS10885
   MetaNetX MNXR4173

30. Phosphoglycerate Mutase (PGM), EC 5.4.2.1, 5.4.2.11, 5.4.2.12
   D-Glycerate 2-phosphate ⇌ 3-Phospho-D-glycerate  (cytosol)
   Genes: 1151208.3.2386_33.peg
   Rhea 15904; KEGG R01518; MetaNetX MNXR102547

Genes: QAA_RS04475, QAA_RS09860, QAA_RS16465, QAA_RS16470, QAA_RS16565, QAA_RS08410, QAA_RS09025, QAA_RS08275, QAA_RS11705, 1151208.3.689_3.peg, 1151208.3.1349_5.peg, 1151208.3.1091_9.peg, QAA_RS12505, QAA_RS12625, QAA_RS07300, QAA_RS09000, QAA_RS10710, QAA_RS11420, QAA_RS03595, QAA_RS15240, QAA_RS12900, QAA_RS09300, QAA_RS07990, QAA_RS09295, 1151208.3.1469_22.peg, QAA_RS10885, 1151208.3.1107_27.peg, 1151208.3.687_30.peg, 1151208.3.2386_33.peg, QAA_RS14030, QAA_RS11415, QAA_RS10985, 1151208.3.1468_36.peg, 1151208.3.688_45.peg